# Cardiolipin Biosynthesis CL(14:0/14:0/14:0/i-19:0) (SMP0198802)

Organism: Homo sapiens
Category: Metabolite Pathway / Metabolic

## Summary
Cardiolipin (CL) is an important component of the inner mitochondrial membrane where it constitutes about 20% of the total lipid composition. It is essential for the optimal function of numerous enzymes that are involved in mitochondrial energy metabolism (Wikipedia). Cardiolipin biosynthesis occurs mainly in the mitochondria, but there also exists an alternative synthesis route for CDP-diacylglycerol that takes place in the endoplasmic reticulum. This second route may supplement this pathway. All membrane-localized enzymes are coloured dark green in the image. First, dihydroxyacetone phosphate (or glycerone phosphate) from glycolysis is used by the cytosolic enzyme glycerol-3-phosphate dehydrogenase [NAD(+)] to synthesize sn-glycerol 3-phosphate. Second, the mitochondrial outer membrane enzyme glycerol-3-phosphate acyltransferase esterifies an acyl-group to the sn-1 position of sn-glycerol 3-phosphate to form 1-acyl-sn-glycerol 3-phosphate (lysophosphatidic acid or LPA). Third, the enzyme 1-acyl-sn-glycerol-3-phosphate acyltransferase converts LPA into phosphatidic acid (PA or 1,2-diacyl-sn-glycerol 3-phosphate) by esterifying an acyl-group to the sn-2 position of the glycerol backbone. PA is then transferred to the inner mitochondrial membrane to continue cardiolipin synthesis. Fourth, magnesium-dependent phosphatidate cytidylyltransferase catalyzes the conversion of PA into CDP-diacylglycerol. Fifth, CDP-diacylglycerol--glycerol-3-phosphate 3-phosphatidyltransferase synthesizes phosphatidylglycerophosphate (PGP). Sixth, phosphatidylglycerophosphatase and protein-tyrosine phosphatase dephosphorylates PGP to form phosphatidylglycerol (PG). Last, cardiolipin synthase catalyzes the synthesis of cardiolipin by transferring a phosphatidyl group from a second CDP-diacylglycerol to PG. It requires a divalent metal cation cofactor.

## Reactions among these elements
1. Dihydroxyacetone phosphate + NADH => Glycerol 3-phosphate + NAD; enzyme: Glycerol-3-phosphate dehydrogenase [NAD(+)], cytoplasmic (GPD1)
2. CDP-DG(14:0/14:0) + Glycerol 3-phosphate => PGP(14:0/14:0) + Cytidine monophosphate; enzyme: CDP-diacylglycerol--glycerol-3-phosphate 3-phosphatidyltransferase, mitochondrial
3. Tetradecanoyl-CoA  + Glycerol 3-phosphate => Coenzyme A + LysoPA(14:0/0:0); enzyme: Glycerol-3-phosphate acyltransferase (GPAM), glycerol-3-phosphate acyltransferase
4. LysoPA(14:0/0:0) + Tetradecanoyl-CoA  => Coenzyme A + PA(14:0/14:0); enzyme: 1-Acyl-sn-glycerol-3-phosphate acyltransferase epsilon

## Proteins
Glycerol-3-phosphate dehydrogenase [NAD(+)], cytoplasmic (GPD1, P21695); 1-Acyl-sn-glycerol-3-phosphate acyltransferase epsilon (AGPAT5, Q9NUQ2); Phosphatidate cytidylyltransferase 2 (CDS2, O95674); CDP-diacylglycerol--glycerol-3-phosphate 3-phosphatidyltransferase, mitochondrial (PGS1, Q32NB8); Phosphatidylglycerophosphatase and protein-tyrosine phosphatase 1 (PTPMT1, Q8WUK0); Cardiolipin synthase (CRLS1, Q9UJA2); Glycerol-3-phosphate acyltransferase

## Genes in the diagram
GPAM

## Metabolites
CDP-DG(14:0/14:0); Coenzyme A; Cytidine monophosphate; Cytidine triphosphate; Dihydroxyacetone phosphate; Glycerol 3-phosphate; Hydrogen Ion; LysoPA(14:0/0:0); NAD; NADH; PA(14:0/14:0); PG(16:0/16:0); PGP(14:0/14:0); Phosphate; Pyrophosphate; Tetradecanoyl-CoA ; Water

## References
PMID 16678169, PMID 21173190, PMID 22409430, PMID 16460752, PMID 24549054, PMID 7772607, PMID 14702039, PMID 17974005